One subsystem of 1196179.3 (emmamglass/PATHGENN), a genome-scale metabolic model of Listeria monocytogenes serotype 1/2a str. 99-6370: 5 reactions and 7 genes.
The model file names no subsystems; reactions are grouped by the subsystem or pathway that their identifiers have in BiGG, VMH, KEGG or MetaCyc, so a group may be only a fragment of its pathway.
Gene identifiers with a prefix, such as lmn:LM5578_0417, appear to be sequence matches in KEGG and can belong to other species.

1. 3-Oxopropanoate:NAD+ oxidoreductase (decarboxylating,, EC 1.2.1.18, 1.2.1.27
   3-Oxopropanoate + NAD + CoA ⇌ NADH + CO2 + Acetyl-CoA  (cytosol)
   Genes: lmn:LM5578_0417

2. 3-Oxopropanoate:NADP+ oxidoreductase (decarboxylating,, EC 1.2.1.18
   NADP + CoA + 3-Oxopropanoate ⇌ NADPH + CO2 + Acetyl-CoA  (cytosol)
   Genes: lmn:LM5578_0417

3. L-Aspartate 1-Carboxy-Lyase (Beta-Alanine-Forming), EC 4.1.1.11, 4.1.1.15
   L-Aspartate + H+ → beta-Alanine + CO2  (cytosol)
   Genes: lmn:LM5578_2629 or lmn:LM5578_2562 or lmo:lmo1900 or lmn:LM5578_0480

4. Pantoate:Beta-Alanine Ligase (Amp-Forming), EC 6.3.2.1
   ATP + beta-Alanine + Pantoate → PAN + PPi + AMP + 2 H+  (cytosol)
   Genes: lmo:lmo1901

5. 3-Hydroxypropionyl-CoA hydro-lyase, EC 4.2.1.116, 4.2.1.17
   3-Hydroxypropanoyl-CoA ⇌ Acrylyl-CoA + H2O  (cytosol)
   Genes: dex:HWD60_13890

Genes: lmn:LM5578_0417, lmn:LM5578_2629, lmn:LM5578_2562, lmo:lmo1900, lmn:LM5578_0480, lmo:lmo1901, dex:HWD60_13890

Subsystem: beta-Alanine metabolism